One subsystem of PS_utrecht_gapfilled_RCH2-TRHL-2 (NJPBioInfoProjects/bf768_final_project_psimiae_database), a genome-scale metabolic model of an organism or community that the file does not name: 3 reactions.
The model file names no subsystems; reactions are grouped by the subsystem or pathway that their identifiers have in BiGG, VMH, KEGG or MetaCyc, so a group may be only a fragment of its pathway.

1. (S)-3-Hydroxyhexadecanoyl-CoA hydro-lyase, EC 4.2.1.74, 4.2.1.17
   (2E)-Hexadecenoyl-CoA + H2O => (S)-3-Hydroxyhexadecanoyl-CoA  (cytosol)

2. (S)-3-Hydroxyhexadecanoyl-CoA:NAD+ oxidoreductase, EC 1.1.1.211, 1.1.1.35
   (S)-3-Hydroxyhexadecanoyl-CoA + NAD => 3-Oxopalmitoyl-CoA + NADH + H+  (cytosol)

3. myristoyl-CoA:acetylCoA C-myristoyltransferase, EC 2.3.1.16, 2.3.1.155
   CoA + 3-Oxopalmitoyl-CoA => Acetyl-CoA + Myristoyl-CoA  (cytosol)

Subsystem: Fatty acid elongation